Cardiolipin Biosynthesis CL(16:1(9Z)/16:1(9Z)/22:5(4Z,7Z,10Z,13Z,16Z)/22:6(4Z,7Z,10Z,13Z,16Z,19Z)) (SMP0093052, PW094073)

Organism: Rattus norvegicus
Category: Metabolite Pathway / Metabolic

Summary
Cardiolipin (CL) is an important component of the inner mitochondrial membrane where it constitutes about 20% of the total lipid composition. It is essential for the optimal function of numerous enzymes that are involved in mitochondrial energy metabolism (Wikipedia). Cardiolipin biosynthesis occurs mainly in the mitochondria, but there also exists an alternative synthesis route for CDP-diacylglycerol that takes place in the endoplasmic reticulum. This second route may supplement this pathway. All membrane-localized enzymes are coloured dark green in the image. First, dihydroxyacetone phosphate (or glycerone phosphate) from glycolysis is used by the cytosolic enzyme glycerol-3-phosphate dehydrogenase [NAD(+)] to synthesize sn-glycerol 3-phosphate. Second, the mitochondrial outer membrane enzyme glycerol-3-phosphate acyltransferase esterifies an acyl-group to the sn-1 position of sn-glycerol 3-phosphate to form 1-acyl-sn-glycerol 3-phosphate (lysophosphatidic acid or LPA). Third, the enzyme 1-acyl-sn-glycerol-3-phosphate acyltransferase converts LPA into phosphatidic acid (PA or 1,2-diacyl-sn-glycerol 3-phosphate) by esterifying an acyl-group to the sn-2 position of the glycerol backbone. PA is then transferred to the inner mitochondrial membrane to continue cardiolipin synthesis. Fourth, magnesium-dependent phosphatidate cytidylyltransferase catalyzes the conversion of PA into CDP-diacylglycerol. Fifth, CDP-diacylglycerol--glycerol-3-phosphate 3-phosphatidyltransferase synthesizes phosphatidylglycerophosphate (PGP). Sixth, phosphatidylglycerophosphatase and protein-tyrosine phosphatase dephosphorylates PGP to form phosphatidylglycerol (PG). Last, cardiolipin synthase catalyzes the synthesis of cardiolipin by transferring a phosphatidyl group from a second CDP-diacylglycerol to PG. It requires a divalent metal cation cofactor.

Reactions and transport
1. NADH + Dihydroxyacetone phosphate + Hydrogen Ion => NAD + Glycerol 3-phosphate; catalysed by Glycerol-3-phosphate dehydrogenase [NAD(+)], cytoplasmic (Gpd1l)
2. Palmitoleyl-CoA + Glycerol 3-phosphate => Coenzyme A + LPA(16:1(9Z)/0:0); catalysed by Glycerol-3-phosphate acyltransferase 2, mitochondrial (Gpat2)
3. LPA(16:1(9Z)/0:0) + Palmitoleyl-CoA => Coenzyme A + PA(16:1(9Z)/16:1(9Z)); catalysed by 1-acylglycerol-3-phosphate O-acyltransferase 1
4. Transport: PA(16:1(9Z)/16:1(9Z)) [Mitochondrial Outer Membrane] => PA(16:1(9Z)/16:1(9Z)) [Mitochondrial Inner Membrane]
5. Cytidine triphosphate + PA(16:1(9Z)/16:1(9Z)) => CDP-DG(16:1(9Z)/16:1(9Z)) + Pyrophosphate; catalysed by Phosphatidate cytidylyltransferase (Cds2); EC 2.7.7.41
6. CDP-DG(16:1(9Z)/16:1(9Z)) + Glycerol 3-phosphate => Cytidine monophosphate + PGP(16:1(9Z)/16:1(9Z)); catalysed by CDP-diacylglycerol--glycerol-3-phosphate 3-phosphatidyltransferase (Pgs1); EC 2.7.8.5
7. PGP(16:1(9Z)/16:1(9Z)) + Water => PG(16:1(9Z)/16:1(9Z)) + Phosphate; catalysed by Phosphatidylglycerophosphatase and protein-tyrosine phosphatase 1 (Ptpmt1)
8. PG(16:1(9Z)/16:1(9Z)) + CDP-DG(22:5(4Z,7Z,10Z,13Z,16Z)/22:6(4Z,7Z,10Z,13Z,16Z,19Z)) => Cytidine monophosphate + CL(16:1(9Z)/16:1(9Z)/22:5(4Z,7Z,10Z,13Z,16Z)/22:6(4Z,7Z,10Z,13Z,16Z,19Z)); catalysed by Cardiolipin synthase (CMP-forming) (Crls1)

Linked pathways
Glycolysis via Dihydroxyacetone phosphate

Proteins
Phosphatidate cytidylyltransferase (Cds2, G3V8W2); Phosphatidylglycerophosphatase and protein-tyrosine phosphatase 1 (Ptpmt1, G3V7B6); CDP-diacylglycerol--glycerol-3-phosphate 3-phosphatidyltransferase (Pgs1, D4A5W8); Cardiolipin synthase (CMP-forming) (Crls1, Q5U2V5); Glycerol-3-phosphate dehydrogenase [NAD(+)] (Gpd1l, D3ZAP9); Glycerol-3-phosphate acyltransferase 2, mitochondrial (Gpat2, D3ZI76); 1-acylglycerol-3-phosphate O-acyltransferase 1

Metabolites
CDP-DG(16:1(9Z)/16:1(9Z)); CDP-DG(22:5(4Z,7Z,10Z,13Z,16Z)/22:6(4Z,7Z,10Z,13Z,16Z,19Z)); CL(16:1(9Z)/16:1(9Z)/22:5(4Z,7Z,10Z,13Z,16Z)/22:6(4Z,7Z,10Z,13Z,16Z,19Z)); Coenzyme A; Cytidine monophosphate; Cytidine triphosphate; Dihydroxyacetone phosphate; Glycerol 3-phosphate; Hydrogen Ion; LPA(16:1(9Z)/0:0); NAD; NADH; PA(16:1(9Z)/16:1(9Z)); PG(16:1(9Z)/16:1(9Z)); PGP(16:1(9Z)/16:1(9Z)); Palmitoleyl-CoA; Phosphate; Pyrophosphate; Water

References
PMID 15057822, PMID 22673903, PMID 15489334, PMID 15632090